A KEGG organism pathway
Organism: Halobacterium sp. BOL4-2 (Prokaryotes > Archaea > Methanobacteriota > Halobacterium)
Genes are placed on KEGG's reference pathway by orthology. The organism may not use every step.
Only part of this genome's gene assignments is listed here.

[Genes]
* icd (JRZ79_07285): NADP-dependent isocitrate dehydrogenase [K00031; EC 1.1.1.42]
* mvk (JRZ79_04460): mevalonate kinase [K00869; EC 2.7.1.36]
* JRZ79_05215: long-chain fatty acid--CoA ligase [K01897; EC 6.2.1.3]
* JRZ79_08035: long-chain fatty acid--CoA ligase [K01897; EC 6.2.1.3]
* JRZ79_04645: superoxide dismutase [K04564; EC 1.15.1.1]
* JRZ79_05195: superoxide dismutase [K04564; EC 1.15.1.1]

Name of this pathway: Peroxisome - Halobacterium sp. BOL4-2
KEGG pathway habo04146
Class: Cellular Processes > Transport and catabolism
